Citrate cycle (TCA cycle) in an organism or community that the file does not name
Subsystem of KG9_re.fbamodel (YunliEricHsieh/IMIC), a genome-scale metabolic model of an organism or community that the file does not name. It holds 11 reactions and 12 genes.
The model file names no subsystems; reactions are grouped by the subsystem or pathway that their identifiers have in BiGG, VMH, KEGG or MetaCyc, so a group may be only a fragment of its pathway.

1. (S)-malate:NAD+ oxidoreductase (rxn00248_c0), EC 1.1.1.37, 1.1.1.299
   NAD + L-Malate ⇌ NADH + Oxaloacetate + H+  (cytosol)
   Genes: gene-HLX52_01530 and gene-HLX52_00160
   Rhea 21435; KEGG R00342; MetaNetX MNXR101439

2. acetyl-CoA:oxaloacetate C-acetyltransferase (thioester-hydrolysing) (rxn00256_c0), EC 2.3.3.3, 2.3.3.16, 4.1.3.7, 2.3.3.1
   H2O + Acetyl-CoA + Oxaloacetate → CoA + H+ + Citrate  (cytosol)
   Genes: gene-HLX52_08545
   Rhea 16848, 16846; KEGG R00351; MetaNetX MNXR96920

3. citrate hydro-lyase (cis-aconitate-forming) (rxn00974_c0), EC 4.2.1.3, 4.2.1.4
   Citrate ⇌ H2O + cis-Aconitate  (cytosol)
   Genes: gene-HLX52_08665 or gene-HLX52_01560
   Rhea 10231; KEGG R01325; MetaNetX MNXR95386

4. isocitrate hydro-lyase (cis-aconitate-forming) (rxn01388_c0), EC 4.2.1.3
   Isocitrate ⇌ H2O + cis-Aconitate  (cytosol)
   Genes: gene-HLX52_08665 or gene-HLX52_01560
   Rhea 22147; KEGG R01900; MetaNetX MNXR95387

5. Succinate:CoA ligase (ADP-forming) (rxn00285_c0), EC 6.2.1.5
   ATP + CoA + Succinate ⇌ ADP + Phosphate + Succinyl-CoA  (cytosol)
   Genes: gene-HLX52_08510 and gene-HLX52_08505
   Rhea 17664; KEGG R00405; MetaNetX MNXR104635

6. succinyl-CoA:enzyme N6-(dihydrolipoyl)lysine S-succinyltransferase (rxn01872_c0), EC 2.3.1.61
   Succinyl-CoA + Dihydrolipoamide ⇌ CoA + S-Succinyldihydrolipoamide  (cytosol)
   Genes: gene-HLX52_08515
   Rhea 15216; KEGG R02570; MetaNetX MNXR95656, MNXR107585

7. 3-Carboxy-1-hydroxypropyl-ThPP:lipoamde (rxn02376_c0), EC 1.2.4.2
   Lipoamide + 3-Carboxy-1-hydroxypropyl-ThPP ⇌ TPP + S-Succinyldihydrolipoamide  (cytosol)
   Genes: gene-HLX52_08520
   KEGG R03316; MetaNetX MNXR105357, MNXR108089

8. 2-Oxoglutarate:Thiamin diphosphate 2-oxidoreductase(decarboxylating (rxn00441_c0), EC 1.2.4.2
   2-Oxoglutarate + TPP + H+ → CO2 + 3-Carboxy-1-hydroxypropyl-ThPP  (cytosol)
   Genes: gene-HLX52_08520
   KEGG R00621; MetaNetX MNXR105310

9. (S)-malate hydro-lyase (fumarate-forming) (rxn00799_c0), EC 4.2.1.2
   L-Malate ⇌ H2O + Fumarate  (cytosol)
   Genes: gene-HLX52_05985 or gene-HLX52_09530
   Rhea 12463; KEGG R01082; MetaNetX MNXR99705

10. Isocitrate:NADP+ oxidoreductase (decarboxylating) (rxn01387_c0), EC 1.1.1.42
   NADP + Isocitrate ⇌ NADPH + H+ + Oxalosuccinate  (cytosol)
   Genes: gene-HLX52_08160
   KEGG R01899; MetaNetX MNXR105340

11. oxalosuccinate carboxy-lyase (2-oxoglutarate-forming) (rxn00199_c0), EC 4.1.1.-, 1.1.1.42
   H+ + Oxalosuccinate → CO2 + 2-Oxoglutarate  (cytosol)
   Genes: gene-HLX52_08160
   Rhea 19384; KEGG R00268; MetaNetX MNXR105305